Lysine biosynthesis in an organism or community that the file does not name
Subsystem of Prevotella_SEED_model (itsamit/BovineGut), a genome-scale metabolic model of an organism or community that the file does not name. It holds 8 reactions and 4 genes.
The model file names no subsystems; reactions are grouped by the subsystem or pathway that their identifiers have in BiGG, VMH, KEGG or MetaCyc, so a group may be only a fragment of its pathway.

1. LL-2,6-Diaminoheptanedioate 2-epimerase (rxn01974_c0), EC 5.1.1.7
   LL-2,6-Diaminopimelate <=> meso-2,6-Diaminopimelate  (cytosol_0)
   Genes: fig|6666666.670881.peg.2059

2. meso-2,6-diaminoheptanedioate:NADP+ oxidoreductase (deaminating) (rxn01991_c0), EC 1.4.1.16
   H2O + NADP + meso-2,6-Diaminopimelate <=> NADPH + NH3 + H+ + L-2-Amino-6-oxopimelate  (cytosol_0)
   Genes: fig|6666666.670881.peg.2153

3. rxn03012 (rxn03012_c0), EC 3.5.99.-
   L-2-Amino-6-oxopimelate <=> H2O + H+ + tetrahydrodipicolinate  (cytosol_0)
   Genes: unknown gene

4. meso 2 6 diaminoheptanedioate carboxy lyase L lysine forming (rxn00313_c0), EC 4.1.1.20
   H+ + meso-2,6-Diaminopimelate <=> CO2 + L-Lysine  (cytosol_0)
   Genes: fig|6666666.670881.peg.487

5. UDP N acetylmuramoyl L alanyl D glutamate L meso 2 6 diaminoheptanedioate gamma ligase ADP forming (rxn02011_c0), EC 6.3.2.13
   UDP-N-acetylmuramoyl-L-alanyl-D-glutamate + meso-2,6-Diaminopimelate + ATP => UDP-N-acetylmuramoyl-L-alanyl-D-gamma-glutamyl-meso-2-6-diaminopimelate + Phosphate + H+ + ADP  (cytosol_0)
   Genes: unknown gene

6. UDP N acetylmuramoyl L alanyl D glutamyl meso 2 6 diaminoheptanedioate D alanyl D alanine ligaseADP forming (rxn03164_c0), EC 6.3.2.10, 6.3.2.15
   UDP-N-acetylmuramoyl-L-alanyl-D-gamma-glutamyl-meso-2-6-diaminopimelate + ATP + Ala-Ala => Phosphate + ADP + UDP-N-acetylmuramoyl-L-alanyl-D-glutamyl-6-carboxy-L-lysyl-D-alanyl- D-alanine + H+  (cytosol_0)
   Genes: unknown gene

7. LL-2,6-diaminoheptanedioate:2-oxoglutarate aminotransferase (rxn07441_c0), EC 2.6.1.83
   2-Oxoglutarate + LL-2,6-Diaminopimelate => H2O + L-Glutamate + H+ + tetrahydrodipicolinate  (cytosol_0)
   Genes: fig|6666666.670881.peg.2078

8. 2,3,4,5-Tetrahydrodipicolinate:NADP+ oxidoreductase (rxn02929_c0), EC 1.3.1.26
   NADPH + Dihydrodipicolinate + H+ => tetrahydrodipicolinate + NADP  (cytosol_0)
   Genes: unknown gene

Genes: fig|6666666.670881.peg.2059, fig|6666666.670881.peg.2153, fig|6666666.670881.peg.487, fig|6666666.670881.peg.2078